Peptostreptococcus_stomatis_DSM_17678 (opencobra/cobratoolbox): Thiamine metabolism
Organism: Peptostreptococcus stomatis DSM 17678
8 reactions and 7 genes.

1. 4-amino-5-hydroxymethyl-2-methylpyrimidine synthetase (AHMMPS)
   5-amino-1-(5-phospho-D-ribosyl)imidazole + H2O -> 4-Amino-5-hydroxymethyl-2-methylpyrimidine + glycolaldehyde + 0.5 O2 + phosphate  (cytosol)
   Genes: g.2602.peg.551

2. hydroxymethylpyrimidine kinase (ATP) (HMPK1), EC 2.7.1.49
   4-Amino-5-hydroxymethyl-2-methylpyrimidine + ATP -> 4-Amino-2-methyl-5-phosphomethylpyrimidine + ADP + H+  (cytosol)
   Genes: 596315.3.peg.229

3. phosphomethylpyrimidine kinase (PMPK), EC 2.7.4.7
   4-Amino-2-methyl-5-phosphomethylpyrimidine + ATP -> 2-Methyl-4-amino-5-hydroxymethylpyrimidine diphosphate + ADP  (cytosol)
   Genes: 596315.3.peg.229

4. thiamine-phosphate diphosphorylase (TMPPP), EC 2.5.1.3
   2-Methyl-4-amino-5-hydroxymethylpyrimidine diphosphate + 4-Methyl-5-(2-phosphoethyl)-thiazole + H+ -> Diphosphate + Thiamin monophosphate  (cytosol)
   Genes: 596315.3.peg.228

5. 4-amino-2-methyl-5-phosphomethylpyrimidine synthetase (AMPMS2)
   5-amino-1-(5-phospho-D-ribosyl)imidazole + H2O + NAD+ -> 4-Amino-2-methyl-5-phosphomethylpyrimidine + 2 Formate + 3 H+ + NADH  (cytosol)
   Genes: 596315.3.peg.227

6. thiazole phosphate synthesis (THZPSN)
   ATP + L-cysteine + 1-deoxy-D-xylulose 5-phosphate + L-tyrosine -> 4-Hydroxy-benzyl alcohol + 4-Methyl-5-(2-phosphoethyl)-thiazole + L-alanine + AMP + CO2 + H2O + H+ + Diphosphate  (cytosol)
   Genes: 596315.3.peg.349

7. Thiamin Pyrophosphokinase (Ec 2.7.6.2) (TMDPK)
   ATP + Thiamin -> AMP + H+ + Thiamine diphosphate  (cytosol)
   Genes: g.2602.peg.950

8. thiaminase (TMN), EC 3.5.99.2
   H2O + Thiamin -> 4-Amino-5-hydroxymethyl-2-methylpyrimidine + 4-Methyl-5-(2-hydroxyethyl)-thiazole + H+  (cytosol)
   Genes: g.2602.peg.975

Genes: g.2602.peg.551, 596315.3.peg.227, 596315.3.peg.229, 596315.3.peg.349, g.2602.peg.950, g.2602.peg.975, 596315.3.peg.228